# Fatty acid degradation - Mycolicibacterium neoaurum VKM Ac-1815D
KEGG pathway mne00071
Organism: Mycolicibacterium neoaurum VKM Ac-1815D (Prokaryotes > Bacteria > Actinomycetota > Mycolicibacterium)
Projected from a reference pathway through KEGG orthologs, so not all of it need apply to this organism.
Class: Metabolism > Lipid metabolism

beta-Oxidation (module M00087, complete in this genome):
(1) Palmitoyl-CoA => trans-Hexadec-2-enoyl-CoA. Palmitoyl-CoA + FAD <=> trans-Hexadec-2-enoyl-CoA + FADH2 (R01279, EC 1.3.3.6, 1.3.8.7, 1.3.8.8). Catalysed by acyl-CoA oxidase: D174_18625; acyl-CoA dehydrogenase: D174_01780, D174_02895, D174_04960, D174_09535, D174_09595, D174_12505, D174_16955, D174_16960, D174_19890, D174_22430; long-chain-acyl-CoA dehydrogenase: D174_05110, D174_11950, D174_16055, D174_21210.
(2) trans-Hexadec-2-enoyl-CoA <=> (S)-3-Hydroxyhexadecanoyl-CoA. (S)-3-Hydroxyhexadecanoyl-CoA <=> trans-Hexadec-2-enoyl-CoA + H2O (R04738, EC 4.2.1.17). Catalysed by enoyl-CoA hydratase: D174_10420, D174_13415, D174_19695, D174_21610; 3-hydroxyacyl-CoA dehydrogenase / enoyl-CoA hydratase / 3-hydroxybutyryl-CoA epimerase: D174_23300.
(3) (S)-3-Hydroxyhexadecanoyl-CoA <=> 3-Oxopalmitoyl-CoA. (S)-3-Hydroxyhexadecanoyl-CoA + NAD+ <=> 3-Oxopalmitoyl-CoA + NADH + H+ (R04737, EC 1.1.1.35). Catalysed by 3-hydroxyacyl-CoA dehydrogenase / enoyl-CoA hydratase / 3-hydroxybutyryl-CoA epimerase: D174_23300.
(4) 3-Oxopalmitoyl-CoA <=> Tetradecanoyl-CoA + Acetyl-CoA. Tetradecanoyl-CoA + Acetyl-CoA <=> CoA + 3-Oxopalmitoyl-CoA (R03991, EC 2.3.1.16). Catalysed by acetyl-CoA acyltransferase: D174_12700, D174_16345, D174_19895, D174_21220, D174_21665, D174_24510, D174_24600.
(5) Tetradecanoyl-CoA => trans-Tetradec-2-enoyl-CoA. Tetradecanoyl-CoA + FAD <=> trans-Tetradec-2-enoyl-CoA + FADH2 (R03990, EC 1.3.3.6, 1.3.8.7, 1.3.8.8). Catalysed by acyl-CoA oxidase: D174_18625; acyl-CoA dehydrogenase: D174_01780, D174_02895, D174_04960, D174_09535, D174_09595, D174_12505, D174_16955, D174_16960, D174_19890, D174_22430; long-chain-acyl-CoA dehydrogenase: D174_05110, D174_11950, D174_16055, D174_21210.
(6) trans-Tetradec-2-enoyl-CoA <=> (S)-3-Hydroxytetradecanoyl-CoA. (S)-3-Hydroxytetradecanoyl-CoA <=> trans-Tetradec-2-enoyl-CoA + H2O (R04740, EC 4.2.1.17). Catalysed by enoyl-CoA hydratase: D174_10420, D174_13415, D174_19695, D174_21610; 3-hydroxyacyl-CoA dehydrogenase / enoyl-CoA hydratase / 3-hydroxybutyryl-CoA epimerase: D174_23300.
(7) (S)-3-Hydroxytetradecanoyl-CoA <=> 3-Oxotetradecanoyl-CoA. (S)-3-Hydroxytetradecanoyl-CoA + NAD+ <=> 3-Oxotetradecanoyl-CoA + NADH (R04739, EC 1.1.1.35). Catalysed by 3-hydroxyacyl-CoA dehydrogenase / enoyl-CoA hydratase / 3-hydroxybutyryl-CoA epimerase: D174_23300.
(8) 3-Oxotetradecanoyl-CoA <=> Lauroyl-CoA + Acetyl-CoA. Lauroyl-CoA + Acetyl-CoA <=> CoA + 3-Oxotetradecanoyl-CoA (R03858, EC 2.3.1.16). Catalysed by acetyl-CoA acyltransferase: D174_12700, D174_16345, D174_19895, D174_21220, D174_21665, D174_24510, D174_24600.
(9) Lauroyl-CoA => 2-trans-Dodecenoyl-CoA. Lauroyl-CoA + FAD <=> 2-trans-Dodecenoyl-CoA + FADH2 (R03857, EC 1.3.3.6, 1.3.8.7, 1.3.8.8). Catalysed by acyl-CoA oxidase: D174_18625; acyl-CoA dehydrogenase: D174_01780, D174_02895, D174_04960, D174_09535, D174_09595, D174_12505, D174_16955, D174_16960, D174_19890, D174_22430; long-chain-acyl-CoA dehydrogenase: D174_05110, D174_11950, D174_16055, D174_21210.
(10) 2-trans-Dodecenoyl-CoA <=> (S)-3-Hydroxydodecanoyl-CoA. (S)-3-Hydroxydodecanoyl-CoA <=> 2-trans-Dodecenoyl-CoA + H2O (R04170, EC 4.2.1.17). Catalysed by enoyl-CoA hydratase: D174_10420, D174_13415, D174_19695, D174_21610; 3-hydroxyacyl-CoA dehydrogenase / enoyl-CoA hydratase / 3-hydroxybutyryl-CoA epimerase: D174_23300.
(11) (S)-3-Hydroxydodecanoyl-CoA <=> 3-Oxododecanoyl-CoA. (S)-3-Hydroxydodecanoyl-CoA + NAD+ <=> 3-Oxododecanoyl-CoA + NADH + H+ (R04741, EC 1.1.1.35). Catalysed by 3-hydroxyacyl-CoA dehydrogenase / enoyl-CoA hydratase / 3-hydroxybutyryl-CoA epimerase: D174_23300.
(12) 3-Oxododecanoyl-CoA <=> Decanoyl-CoA + Acetyl-CoA. Decanoyl-CoA + Acetyl-CoA <=> CoA + 3-Oxododecanoyl-CoA (R04742, EC 2.3.1.16). Catalysed by acetyl-CoA acyltransferase: D174_12700, D174_16345, D174_19895, D174_21220, D174_21665, D174_24510, D174_24600.
(13) Decanoyl-CoA => trans-Dec-2-enoyl-CoA. Decanoyl-CoA + FAD <=> trans-Dec-2-enoyl-CoA + FADH2 (R04754, EC 1.3.3.6, 1.3.8.7, 1.3.8.8). Catalysed by acyl-CoA oxidase: D174_18625; acyl-CoA dehydrogenase: D174_01780, D174_02895, D174_04960, D174_09535, D174_09595, D174_12505, D174_16955, D174_16960, D174_19890, D174_22430; long-chain-acyl-CoA dehydrogenase: D174_05110, D174_11950, D174_16055, D174_21210.
(14) trans-Dec-2-enoyl-CoA <=> (S)-Hydroxydecanoyl-CoA. (S)-Hydroxydecanoyl-CoA <=> trans-Dec-2-enoyl-CoA + H2O (R04744, EC 4.2.1.17). Catalysed by enoyl-CoA hydratase: D174_10420, D174_13415, D174_19695, D174_21610; 3-hydroxyacyl-CoA dehydrogenase / enoyl-CoA hydratase / 3-hydroxybutyryl-CoA epimerase: D174_23300.
(15) (S)-Hydroxydecanoyl-CoA <=> 3-Oxodecanoyl-CoA. Reaction R04743. No gene is listed for this step.
(16) 3-Oxodecanoyl-CoA <=> Octanoyl-CoA + Acetyl-CoA. Octanoyl-CoA + Acetyl-CoA <=> CoA + 3-Oxodecanoyl-CoA (R03778, EC 2.3.1.16). Catalysed by acetyl-CoA acyltransferase: D174_12700, D174_16345, D174_19895, D174_21220, D174_21665, D174_24510, D174_24600.
(17) Octanoyl-CoA => trans-Oct-2-enoyl-CoA. Octanoyl-CoA + FAD <=> trans-Oct-2-enoyl-CoA + FADH2 (R03777, EC 1.3.3.6, 1.3.8.7, 1.3.8.8). Catalysed by acyl-CoA oxidase: D174_18625; acyl-CoA dehydrogenase: D174_01780, D174_02895, D174_04960, D174_09535, D174_09595, D174_12505, D174_16955, D174_16960, D174_19890, D174_22430; long-chain-acyl-CoA dehydrogenase: D174_05110, D174_11950, D174_16055, D174_21210.
(18) trans-Oct-2-enoyl-CoA <=> (S)-3-Hydroxyoctanoyl-CoA. (S)-3-Hydroxyoctanoyl-CoA <=> trans-Oct-2-enoyl-CoA + H2O (R04746, EC 4.2.1.17). Catalysed by enoyl-CoA hydratase: D174_10420, D174_13415, D174_19695, D174_21610; 3-hydroxyacyl-CoA dehydrogenase / enoyl-CoA hydratase / 3-hydroxybutyryl-CoA epimerase: D174_23300.
(19) (S)-3-Hydroxyoctanoyl-CoA <=> 3-Oxooctanoyl-CoA. (S)-3-Hydroxyoctanoyl-CoA + NAD+ <=> 3-Oxooctanoyl-CoA + NADH + H+ (R04745, EC 1.1.1.35). Catalysed by 3-hydroxyacyl-CoA dehydrogenase / enoyl-CoA hydratase / 3-hydroxybutyryl-CoA epimerase: D174_23300.
(20) 3-Oxooctanoyl-CoA <=> Hexanoyl-CoA + Acetyl-CoA. Hexanoyl-CoA + Acetyl-CoA <=> CoA + 3-Oxooctanoyl-CoA (R04747, EC 2.3.1.16). Catalysed by acetyl-CoA acyltransferase: D174_12700, D174_16345, D174_19895, D174_21220, D174_21665, D174_24510, D174_24600.
(21) Hexanoyl-CoA => trans-Hex-2-enoyl-CoA. Hexanoyl-CoA + FAD <=> trans-Hex-2-enoyl-CoA + FADH2 (R04751, EC 1.3.3.6, 1.3.8.7, 1.3.8.8). Catalysed by acyl-CoA oxidase: D174_18625; acyl-CoA dehydrogenase: D174_01780, D174_02895, D174_04960, D174_09535, D174_09595, D174_12505, D174_16955, D174_16960, D174_19890, D174_22430; long-chain-acyl-CoA dehydrogenase: D174_05110, D174_11950, D174_16055, D174_21210.
(22) trans-Hex-2-enoyl-CoA <=> (S)-Hydroxyhexanoyl-CoA. (S)-Hydroxyhexanoyl-CoA <=> trans-Hex-2-enoyl-CoA + H2O (R04749, EC 4.2.1.17). Catalysed by enoyl-CoA hydratase: D174_10420, D174_13415, D174_19695, D174_21610; 3-hydroxyacyl-CoA dehydrogenase / enoyl-CoA hydratase / 3-hydroxybutyryl-CoA epimerase: D174_23300.
(23) (S)-Hydroxyhexanoyl-CoA <=> 3-Oxohexanoyl-CoA. (S)-Hydroxyhexanoyl-CoA + NAD+ <=> 3-Oxohexanoyl-CoA + NADH + H+ (R04748, EC 1.1.1.35). Catalysed by 3-hydroxyacyl-CoA dehydrogenase / enoyl-CoA hydratase / 3-hydroxybutyryl-CoA epimerase: D174_23300.
(24) 3-Oxohexanoyl-CoA <=> Butanoyl-CoA + Acetyl-CoA. Acetyl-CoA + Butanoyl-CoA <=> CoA + 3-Oxohexanoyl-CoA (R01177, EC 2.3.1.16, 2.3.1.9). Catalysed by acetyl-CoA C-acetyltransferase: D174_03025, D174_08785, D174_10115, D174_15660, D174_16485, D174_16495, D174_20090, D174_21585, D174_22505, D174_22890, D174_23305, D174_24185, D174_16345, D174_24510, D174_24600; acetyl-CoA acyltransferase: D174_12700, D174_16345, D174_19895, D174_21220, D174_21665, D174_24510, D174_24600.
(25) Butanoyl-CoA => Crotonoyl-CoA. Butanoyl-CoA + FAD <=> FADH2 + Crotonoyl-CoA (R01175, EC 1.3.3.6, 1.3.8.7). Catalysed by acyl-CoA oxidase: D174_18625; acyl-CoA dehydrogenase: D174_01780, D174_02895, D174_04960, D174_09535, D174_09595, D174_12505, D174_16955, D174_16960, D174_19890, D174_22430.
(26) Crotonoyl-CoA <=> (S)-3-Hydroxybutanoyl-CoA. (S)-3-Hydroxybutanoyl-CoA <=> Crotonoyl-CoA + H2O (R03026, EC 4.2.1.17). Catalysed by enoyl-CoA hydratase: D174_10420, D174_13415, D174_19695, D174_21610; 3-hydroxyacyl-CoA dehydrogenase / enoyl-CoA hydratase / 3-hydroxybutyryl-CoA epimerase: D174_23300.
(27) (S)-3-Hydroxybutanoyl-CoA <=> Acetoacetyl-CoA. (S)-3-Hydroxybutanoyl-CoA + NAD+ <=> Acetoacetyl-CoA + NADH + H+ (R01975, EC 1.1.1.35). Catalysed by 3-hydroxyacyl-CoA dehydrogenase / enoyl-CoA hydratase / 3-hydroxybutyryl-CoA epimerase: D174_23300.
(28) Acetoacetyl-CoA <=> Acetyl-CoA. 2 Acetyl-CoA <=> CoA + Acetoacetyl-CoA (R00238, EC 2.3.1.16, 2.3.1.9). Catalysed by acetyl-CoA C-acetyltransferase: D174_03025, D174_08785, D174_10115, D174_15660, D174_16485, D174_16495, D174_20090, D174_21585, D174_22505, D174_22890, D174_23305, D174_24185, D174_16345, D174_24510, D174_24600; acetyl-CoA acyltransferase: D174_12700, D174_16345, D174_19895, D174_21220, D174_21665, D174_24510, D174_24600.

Further reactions:
Hexadecanoic acid <=> Palmitoyl-CoA. ATP + Hexadecanoic acid + CoA <=> AMP + Palmitoyl-CoA + Diphosphate (R01280, EC 6.2.1.3). Catalysed by long-chain-fatty-acid---CoA ligase: D174_17905, D174_22050.
(S)-3-Hydroxybutanoyl-CoA <=> (R)-3-Hydroxybutanoyl-CoA (R03276, EC 5.1.2.3). Catalysed by 3-hydroxyacyl-CoA dehydrogenase / enoyl-CoA hydratase / 3-hydroxybutyryl-CoA epimerase: D174_23300.
Acyl-carrier protein + Long-chain fatty acid <=> Long-chain acyl-[acyl-carrier protein]. ATP + Long-chain fatty acid + Acyl-carrier protein <=> AMP + Diphosphate + Long-chain acyl-[acyl-carrier protein] (R01406, EC 6.2.1.20). Catalysed by long-chain-fatty-acid--[acyl-carrier-protein] ligase: D174_09355, D174_09940.
Primary alcohol <=> Aldehyde. Primary alcohol + NAD+ <=> Aldehyde + NADH + H+ (R00623, EC 1.1.1.1). Catalysed by S-(hydroxymethyl)glutathione dehydrogenase / alcohol dehydrogenase: D174_01510, D174_23875; alcohol dehydrogenase, propanol-preferring: D174_16990.
Aldehyde <=> Fatty acid. Aldehyde + NAD+ + H2O <=> Fatty acid + NADH + H+ (R00631, EC 1.2.1.3). Catalysed by aldehyde dehydrogenase (NAD+): D174_01810, D174_02920, D174_04860, D174_13780, D174_15665, D174_16375, D174_23840.
Fatty acid => omega-Hydroxy fatty acid. Fatty acid + Oxygen + 2 Reduced rubredoxin + 2 H+ <=> omega-Hydroxy fatty acid + 2 Oxidized rubredoxin + H2O (R01347, EC 1.14.15.3). Catalysed by alkane 1-monooxygenase: D174_00375, D174_08465.
Fatty acid => alpha-Hydroxy fatty acid. [Reduced NADPH---hemoprotein reductase] + Fatty acid + Oxygen <=> alpha-Hydroxy fatty acid + [Oxidized NADPH---hemoprotein reductase] + H2O (R04121, EC 1.14.14.1). Catalysed by cytochrome P450 / NADPH-cytochrome P450 reductase: D174_18475.
Oxidized rubredoxin => Reduced rubredoxin. 2 Reduced rubredoxin + NAD+ + H+ <=> 2 Oxidized rubredoxin + NADH (R02000, EC 1.18.1.3). Catalysed by 3-phenylpropionate/trans-cinnamate dioxygenase ferredoxin reductase component: D174_06780, D174_15650.
Reduced rubredoxin + Alkane => Primary alcohol + Oxidized rubredoxin. Alkane + 2 Reduced rubredoxin + Oxygen + 2 H+ <=> 2 Oxidized rubredoxin + Primary alcohol + H2O (R02281, EC 1.14.15.3). Catalysed by alkane 1-monooxygenase: D174_00375, D174_08465.

Other genes on the map:
D174_23360: dehydrogenase

Modules complete in this genome:
beta-Oxidation, acyl-CoA synthesis (M00086)
beta-Oxidation (M00087)
